Base excision repair - Streptomyces sp. Mg1
KEGG pathway strm03410
Organism: Streptomyces sp. Mg1 (Prokaryotes > Bacteria > Actinomycetota > Streptomyces)
Genes are placed on KEGG's reference pathway by orthology. The organism may not use every step.
Class: Genetic Information Processing > Replication and repair

## Genes
- M444_19140: endonuclease [K10773; EC 3.2.2.-, 4.2.99.18]
- M444_06565: uracil-DNA glycosylase [K03648; EC 3.2.2.27]
- M444_28320: uracil-DNA glycosylase [K03648; EC 3.2.2.27]
- M444_19785: adenine glycosylase [K03575; EC 3.2.2.31]
- M444_09335: 3-methyladenine DNA glycosylase [K03652; EC 3.2.2.21]
- M444_24620: formamidopyrimidine-DNA glycosylase [K10563; EC 3.2.2.23, 4.2.99.18]
- M444_29425: DNA lyase [K10563; EC 3.2.2.23, 4.2.99.18]
- M444_25405: DNA glycosylase [K05522; EC 3.2.2.-, 4.2.99.18]
- M444_12860: DNA glycosylase [K05522; EC 3.2.2.-, 4.2.99.18]
- M444_27520: DNA-3-methyladenine glycosylase [K13529; EC 3.2.2.21]
- M444_22495: 3-methyladenine DNA glycosylase [K01246; EC 3.2.2.20]
- M444_28550: DNA glycosylase [K03649; EC 3.2.2.28]
- M444_14880: exodeoxyribonuclease III [K01142; EC 3.1.11.2]
- M444_27330: exodeoxyribonuclease III [K01142; EC 3.1.11.2]
- M444_10815: endonuclease IV [K01151; EC 3.1.21.2]
- M444_10120: DNA polymerase I [K02335; EC 2.7.7.7]
- M444_03660: DNA ligase [K01972; EC 6.5.1.2]
- M444_24165: NAD-dependent DNA ligase LigA [K01972; EC 6.5.1.2]
